Naphthalene degradation in Staphylococcus aureus subsp aureus Mu50
Subsystem of AGORA2 Staphylococcus aureus subsp aureus Mu50, a genome-scale metabolic model of Staphylococcus aureus subsp aureus Mu50, version 2.01. It holds 3 reactions and 1 gene.

reaction | equation | compartment | EC | gene rule | PMID
salicylate,NADH:oxygen oxidoreductase | 4-Hydroxymethylsalicylate + 2 proton + Nicotinamide adenine dinucleotide - reduced + O2 → 4-Hydroxymethylcatechol + Carbon dioxide + Water + Nicotinamide adenine dinucleotide | cytosol | 1.14.13.1 | SAV_RS12575 | -
salicylate,NADH:oxygen oxidoreductase | 2 proton + m-Cresotic acid + Nicotinamide adenine dinucleotide - reduced + O2 → 4-Methylcatechol + Carbon dioxide + Water + Nicotinamide adenine dinucleotide | cytosol | 1.14.13.1 | SAV_RS12575 | -
salicylate,NADH:oxygen oxidoreductase | 3-Methylsalicylate + 2 proton + Nicotinamide adenine dinucleotide - reduced + O2 → 3-Methylcatechol + Carbon dioxide + Water + Nicotinamide adenine dinucleotide | cytosol | 1.14.13.1 | SAV_RS12575 | -